EMBL GEMs Kingella denitrificans ATCC 33394: Glycine, serine, alanine, and threonine metabolism
Organism: Kingella denitrificans ATCC 33394
3 reactions and 2 genes.
The model file names no subsystems; reactions are grouped by the subsystem or pathway that their identifiers have in BiGG, VMH, KEGG or MetaCyc, so a group may be only a fragment of its pathway.

reaction | equation | compartment | EC | gene rule | PMID
HSDx | L-Homoserine + NAD+ <-> L-Aspartate 4-semialdehyde + H+ + NADH | cytosol | 1.1.1.3 | I6I17_RS07655 [WP_003781854_1] | -
L-allo-Threonine Aldolase | L-Allo-threonine -> Acetaldehyde + Glycine | cytosol | 4.1.2.5 | glyA [WP_003784055_1] | -
Threonine aldolase | L-Threonine -> Acetaldehyde + Glycine | cytosol | 4.1.2.5 | glyA [WP_003784055_1] | -

Genes: I6I17_RS07655, glyA